AGORA2 Acinetobacter radioresistens DSM 6976: Xenobiotics metabolism
Organism: Acinetobacter radioresistens DSM 6976
42 reactions and 45 genes.

- 5-Aminoimidazole + CO2 <-> 4-Amino-5-imidazolecarboxylic acid + H+ in the cytosol. 5-Amino-4-imidazole carboxylate synthase, encoded by WP_005025870.1.
- Acetylbenzene + CO2 <-> Benzoyl acetate + H+ in the cytosol. Acetophenone: carbon-dioxide ligase, encoded by WP_005024864.1.
- Aldophosphamide + H+ + NADH <-> Alcophosphamide + NAD+ in the cytosol. alcophosphamide:NAD+ oxidoreductase, encoded by WP_005023926.1 or F939_RS10765 or mdh or F939_RS10870 or WP_005026271.1 or F939_RS04270 or F939_RS06585 or DOM24_RS03275.
- H2O + NAD+ + o-Formylbenzoic acid <-> 2 H+ + NADH + Phthalate in the cytosol. 2-carboxybenzaldehyde dehydrogenase, encoded by F939_RS02270 or WP_005023266.1.
- Cyclohexylamine + H2O + O2 -> Cyclohexanone + Hydrogen peroxide + Ammonium in the cytosol. Cyclohexylamine:oxygen oxidoreductase (deaminating), encoded by F939_RS12680 or WP_005027013.1.
- (1-Hydroxycyclohexan-1-yl)acetyl-CoA <-> Acetyl-CoA + Cyclohexanone + H+ in the cytosol. (1-Hydroxycyclohexan-1-yl)acetyl-CoA cyclohexanone-lyase, encoded by WP_005023198.1 or F939_RS02095.
- Acetyl-CoA + Chloramphenicol <-> Chloramphenicol 3-acetate + CoA in the cytosol. Acetyl-CoA:chloramphenicol O3-acetyltransferase, encoded by F939_RS02505 or WP_010699871.1.
- 6-Oxohexanoate + H+ <-> Cyclohexan-1,2-dione + H2O in the cytosol. cyclohexane-1,2-dione acylhydrolase (decyclizing), encoded by WP_005027370.1 or F939_RS13740.
- 2-Hydroxymuconate semialdehyde + CO2 <-> 3-Carboxy-2-hydroxymuconate semialdehyde + H+ in the cytosol. 3-Carboxy-2-hydroxymuconate semialdehyde decarboxylase, encoded by WP_005025870.1.
- cis-2-Chlorodienelactone <-> trans-2-Chlorodienelactone in the cytosol. cis-2-Chloro-4-carboxymethylenebut-2-en-1,4-olide cis-trans-isomerase, encoded by F939_RS13745 or WP_005027372.1.
- H+ + NADPH + O2 + Parachlorophenol -> 4-Chlorocatechol + H2O + NADP+ in the cytosol. 4-chlorophenol,NADPH:oxygen oxidoreductase (6-hydroxylating), encoded by WP_005027050.1 or F939_RS08350 or F939_RS12805 or F939_RS08735.
- Bis(4-chlorophenyl)methane + CO2 <-> Bis(4-chlorophenyl)acetate + H+ in the cytosol. Bis(4-chlorophenyl)methane carboxylase, encoded by WP_005025870.1.
- cis-3-Chloro-2-propene-1-ol + NAD+ <-> cis-3-Chloroallyl aldehyde + H+ + NADH in the cytosol. cis-3-Chloro-2-propene-1-ol:NAD+ oxidoreductase, encoded by WP_005023926.1 or F939_RS10765 or mdh or F939_RS10870 or WP_005026271.1 or F939_RS04270 or DOM24_RS03275 or F939_RS06585.
- Dichloromethane + H2O <-> 2 Hydrochloric Acid + formaldehyde in the cytosol. Dichloromethane chloride-lyase (chloride-hydrolysing), encoded by F939_RS07580 or F939_RS09125.
- formaldehyde + Mycothiol + NAD+ <-> H+ + NADH + S-Formylmycothiol in the cytosol. formaldehyde:NAD+ oxidoreductase (mycothiol-formylating), encoded by F939_RS02270 or WP_005023266.1.
- 2,4-Dichlorophenol + H+ + NADPH + O2 -> 3,5-Dichlorocatechol + H2O + NADP+ in the cytosol. 2,4-dichlorophenol,NADPH:oxygen oxidoreductase(6-hydroxylating), encoded by F939_RS08735 or F939_RS08350 or WP_005027050.1 or F939_RS12805.
- 5,6-Dihydro-5-fluorouracil + H2O <-> alpha-Fluoro-beta-ureidopropionic acid + H+ in the cytosol. 5,6-dihydro-5-fluorouracil amidohydrolase, encoded by F939_RS08150.
- 5-Deoxy-5-fluorocytidine + H2O + H+ <-> 5-Deoxy-5-fluorouridine + Ammonium in the cytosol. 5-deoxy-5-fluorocytidine aminohydrolase, encoded by F939_RS06920.
- Fluoroacetaldehyde + L-threonine <-> 4-Fluoro-L-threonine + Acetaldehyde in the cytosol. fluoroacetaldehyde:L-threonine aldehydetransferase, encoded by WP_005023795.1.
- 5-Fluorouracil + H+ + 5-Phospho-alpha-D-ribose 1-diphosphate <-> 5-Fluorouridine monophosphate + Diphosphate in the cytosol. 5-fluorouridine monophosphate:diphosphate phospho-alpha-D-ribosyl-transferase, encoded by purF or F939_RS08110.
- ATP + Guanidinoethyl methyl phosphate <-> ADP + H+ + N-Phosphoguanidinoethyl methyl phosphate in the cytosol. ATP:guanidinoethyyl-methyl-phosphate phosphotransferase, encoded by F939_RS13530.
- 3-Hydroxybenzaldehyde + H2O + NADP+ <-> 3-Hydroxybenzoate + 2 H+ + NADPH in the cytosol. 3-hydroxybenzaldehyde:NADP+ oxidoreductase, encoded by DOM24_RS04625.
- H+ + 2-Hydroxy-1,3-benzenedicarboxylic acid <-> CO2 + Salicylic acid, o-Hydroxybenzoic acid in the cytosol. 2-Hydroxyisophthalate Decarboxylase, encoded by WP_005025870.1.
- Chloral Hydrate + H+ + NADH -> Trichloroethanol + H2O + NAD+ in the cytosol. Trichloroethanol:NAD+ Oxidoreductase (EC 1.1.1.1), encoded by WP_005026271.1 or F939_RS04270 or DOM24_RS03275 or F939_RS06585 or WP_005023926.1 or F939_RS10765 or mdh or F939_RS10870. KEGG R07105.
- 2-Hydroxy-4-hydroxymethyl-benzaldehyde + H2O + NAD+ <-> 4-Hydroxymethylsalicylate + 2 H+ + NADH in the cytosol. 4-Hydroxymethylsalicylaldehyde: NAD+ Oxidoreductase, encoded by WP_005023266.1 or F939_RS02270.
- 1-Hydroxy-2-naphthaldehyde + H2O + NAD+ <-> 1-Hydroxy-2-naphthoate + 2 H+ + NADH in the cytosol. 1-Hydroxy-2-naphthaldehyde: NAD+ Oxidoreductase, encoded by F939_RS02270 or WP_005023266.1.
- 6-Oxo-2-hydroxycyclohexane-1-carboxyl-CoA + H2O <-> 3-Hydroxypimelyl-CoA + H+ in the cytosol. 2-hydroxy-6-oxocyclohexane-1-carbonyl-CoA hydrolase (decyclizing), encoded by WP_005027702.1 or F939_RS14830.
- 4-Hydroxy-5-phenyltetrahydro-1,3-oxazin-2-one + NAD+ <-> 5-Phenyl-1,3-oxazinane-2,4-dione + H+ + NADH in the cytosol. 4-hydroxy-5-phenyltetrahydro-1,3-oxazin-2-one:NAD+ oxidoreductase, encoded by F939_RS04270 or WP_005026271.1 or DOM24_RS03275 or F939_RS06585 or WP_005023926.1 or F939_RS10765 or mdh or F939_RS10870.
- 3-Isopropylbut-3-enoyl-CoA + H2O <-> 3-Isopropylbut-3-enoic acid + CoA + 2 H+ in the cytosol. 3-Isopropylbut-3-enoyl-CoA thioesterase, encoded by F939_RS14830 or WP_005027702.1.
- 2-Oxocyclohexane-1-carbonyl-CoA + H2O <-> 2 H+ + Pimeloyl-CoA in the cytosol. 2-Ketocyclohexane-1-carboxyl-CoA Hydrolase, encoded by F939_RS14830 or WP_005027702.1.
- H2O + NADP+ + p-Formyltoluene <-> 2 H+ + NADPH + Toluate in the cytosol. p-Methylbenzaldehyde:NADP+ oxidoreductase, encoded by DOM24_RS04625.
- ATP + Deoxy-5-methylcytidylate <-> 5-Methyldeoxycytidine diphosphate + ADP in the cytosol. ATP:5-methyldeoxycytidine-5-phosphate phosphotransferase, encoded by pyrH.
- H2O + 2-Hydroxy-3-methylbenzaldehyde + NAD+ <-> 3-Methylsalicylate + 2 H+ + NADH in the cytosol. 3-Methylsalicylaldehyde: NAD+ Oxidoreductase, encoded by WP_005023266.1 or F939_RS02270.
- 1-Naphthaldehyde + H2O + NAD+ <-> alpha-Naphthoic acid + 2 H+ + NADH in the cytosol. 1-Naphthaldehyde: NAD+ Oxidoreductase, encoded by F939_RS02270 or WP_005023266.1.
- 2-Naphthaldehyde + H2O + NAD+ <-> beta-Naphthoic acid + 2 H+ + NADH in the cytosol. 2-Naphthaldehyde: NAD+ Oxidoreductase, encoded by WP_005023266.1 or F939_RS02270.
- H2O + Penicillin <-> H+ + Penicilloic acid in the cytosol. Penicillin hydrolase, encoded by F939_RS08150.
- H2O + Pentanamide <-> Valeric Acid + Ammonium in the cytosol. Pentanamide amidohydrolase, encoded by WP_005025125.1 or F939_RS07145.
- H2O + Penicillin G -> Benzylpenicilloic acid + H+ in the cytosol. Penicillin G Hydrolase, encoded by F939_RS08150.
- 2-Phenyl-1,3-propanediol monocarbamate + NAD+ <-> 3-Carbamoyl-2-phenylpropionaldehyde + H+ + NADH in the cytosol. 2-phenyl-1,3-propanediol monocarbamate:NAD+ oxidoreductase, encoded by F939_RS10765 or WP_005023926.1 or mdh or F939_RS10870 or WP_005026271.1 or F939_RS04270 or DOM24_RS03275 or F939_RS06585.
- NAD+ + trans-3-Chloro-2-propene-1-ol <-> H+ + NADH + trans-3-Chloroallyl aldehyde in the cytosol. trans-3-Chloro-2-propene-1-ol:NAD+ oxidoreductase, encoded by F939_RS10870 or WP_005023926.1 or F939_RS10765 or mdh or DOM24_RS03275 or F939_RS06585 or F939_RS04270 or WP_005026271.1.
- 6-Thioinosine 5-monophosphate + H2O + NAD+ <-> 6-Thioxanthine 5-monophosphate + H+ + NADH in the cytosol. 6-thioinosine 5-monophosphate:NAD+ oxidoreductase, encoded by guaB.
- ATP + Viomycin <-> ADP + H+ + O-Phosphoviomycin in the cytosol. ATP:viomycin O-phosphotransferase, encoded by F939_RS03510 or WP_005023315.1 or WP_005025058.1 or WP_005023706.1.